mmc1iAF (jimkell/mostSandbox): Membrane Transport (part 2 of 2)
Organism: an organism or community that the file does not name
296 reactions and 210 genes.

166. chorismate transport in/out via proton symport (rxn05519)
   H+_H [extracellular] + Chorismate_C10H8O6 [extracellular] <-> H+_H [cytosol] + Chorismate_C10H8O6 [cytosol]

167. TYRt6 (rxn05301), EC 2.A.3.1.-
   H+_H [extracellular] + L Tyrosine [extracellular] <-> H+_H [cytosol] + L Tyrosine [cytosol]

168. Cys-Gly transport in via symport (rxn05529)
   H+_H [extracellular] + Cys Gly [extracellular] <-> H+_H [cytosol] + Cys Gly [cytosol]

169. 4-Hydroxyphenylacetate transport in via proton symport (rxn40034)
   H+_H [extracellular] + 4-Hydroxyphenylacetate_C8H7O3 [extracellular] <-> H+_H [cytosol] + 4-Hydroxyphenylacetate_C8H7O3 [cytosol]

170. N_Acetyl_D_galactosamine transport in via proton symport (rxn40035)
   H+_H [extracellular] + N Acetyl D galactosamine [extracellular] <-> H+_H [cytosol] + N Acetyl D galactosamine [cytosol]

171. Stachyose transport in via proton symport (rxn40037)
   H+_H [extracellular] + Stachyose_C24H42O21 [extracellular] <-> H+_H [cytosol] + Stachyose_C24H42O21 [cytosol]

172. Oxalate transport (rxn40039)
   H+_H [extracellular] + Oxalate_C2O4 [extracellular] <-> H+_H [cytosol] + Oxalate_C2O4 [cytosol]

173. (R,R)_Tartaric_acid transport (rxn25199)
   H+_H [extracellular] + (R,R) Tartaric acid [extracellular] <-> H+_H [cytosol] + (R,R) Tartaric acid [cytosol]

174. N_Acetyl_L_glutamate transport in via proton symport (rxn25492)
   H+_H [cytosol] + N Acetyl L glutamate [cytosol] <-> H+_H [extracellular] + N Acetyl L glutamate [extracellular]

175. ARGt2 (rxn05303)
   L Arginine [extracellular] + H+_H [extracellular] -> L Arginine [cytosol] + H+_H [cytosol]
   Genes: (MUY_03652) or (MUY_00399)

176. L_Phenylalanine transport (rxn05306), EC 2.A.3.1.-
   L Phenylalanine [extracellular] + H+_H [extracellular] <-> L Phenylalanine [cytosol] + H+_H [cytosol]

177. 3 5 cyclic nucleotide phosphodiesterase (rxn40041), EC 3.1.4.17
   3',5' Cyclic AMP [extracellular] + H+_H [extracellular] <-> 3',5' Cyclic AMP [cytosol] + H+_H [cytosol]

178. myo_Inositol_hexakisphosphate transport (rxn40043), EC 3.1.4.17
   myo Inositol hexakisphosphate [extracellular] + H+_H [extracellular] <-> myo Inositol hexakisphosphate [cytosol] + H+_H [cytosol]

179. Thiosulfate transport in via proton symport (rxn35671)
   H+_H [extracellular] + Thiosulfate_O3S2 [extracellular] <-> H+_H [cytosol] + Thiosulfate_O3S2 [cytosol]

180. 2_Oxobutanoate transport in via proton symport (rxn40044)
   H+_H [extracellular] + 2 Oxobutanoate [extracellular] <-> H+_H [cytosol] + 2 Oxobutanoate [cytosol]

181. Cystathionine transport in via proton symport (rxn35672)
   H+_H [extracellular] + Cystathionine_C7H14N2O4S [extracellular] <-> H+_H [cytosol] + Cystathionine_C7H14N2O4S [cytosol]

182. Glutathione transport in via proton symport (rxn35673)
   H+_H [extracellular] + Glutathione_C10H16N3O6S [extracellular] <-> H+_H [cytosol] + Glutathione_C10H16N3O6S [cytosol]

183. Diacetyl transport in via proton symport (rxn35670)
   H+_H [extracellular] + Diacetyl_C4H6O2 [extracellular] <-> H+_H [cytosol] + Diacetyl_C4H6O2 [cytosol]

184. Agmatine transport in/out via proton symport (rxn35551)
   H+_H [extracellular] + Agmatine_C5H16N4 [extracellular] <-> H+_H [cytosol] + Agmatine_C5H16N4 [cytosol]

185. Acetoin transport in via proton symport (rxn40046)
   H+_H [extracellular] + Acetoin_C4H8O2 [extracellular] <-> H+_H [cytosol] + Acetoin_C4H8O2 [cytosol]

186. PGA reversible transport via proton symport (rxn50005)
   H+_H [extracellular] + poly gamma glutamic acid (C5H7O)n [extracellular] <-> H+_H [cytosol] + poly gamma glutamic acid (C5H7O)n [cytosol]

187. ornithine transport in via proton symport (rxn05628)
   L Ornithine [extracellular] + H+_H [extracellular] -> L Ornithine [cytosol] + H+_H [cytosol]
   Genes: MUY_03652

188. CMP transport in/out via proton symport (rxn05525)
   CMP_C9H13N3O8P [extracellular] + H+_H [extracellular] -> CMP_C9H13N3O8P [cytosol] + H+_H [cytosol]

189. Putrescine transport in via proton symport (rxn40016)
   H+_H [extracellular] + Putrescine_C4H14N2 [extracellular] -> H+_H [cytosol] + Putrescine_C4H14N2 [cytosol]

190. Butanoic_acid transport (rxn25198)
   H+_H [extracellular] + Butanoic acid [extracellular] -> H+_H [cytosol] + Butanoic acid [cytosol]

191. Potassium uptake (rxn05206), EC 1.A.1.-.-
   Potassium_K [extracellular] <-> Potassium_K [cytosol]

192. Deoxyribose transport via ABC system (rxn05549), EC 3.6.3.17
   H2O_H2O [cytosol] + ATP_C10H13N5O13P3 [cytosol] + Deoxyribose_C5H10O4 [extracellular] -> ADP_C10H13N5O10P2 [cytosol] + Orthophosphate_HO4P [cytosol] + H+_H [cytosol] + Deoxyribose_C5H10O4 [cytosol]
   Genes: MUY_03977 and MUY_03978 and MUY_03979 and MUY_03980

193. Glucose-6-phosphate transport via phosphate antiport (rxn05563)
   2 Orthophosphate_HO4P [cytosol] + D Glucose 6 phosphate [extracellular] <-> 2 Orthophosphate_HO4P [extracellular] + D Glucose 6 phosphate [cytosol]

194. Glucose-phosphotransferase (PTS) system (rxn05226), EC 2.7.1.69
   D Glucose [extracellular] + Phosphoenolpyruvate_C3H3O6P [cytosol] <-> Pyruvate_C3H3O3 [cytosol] + D Glucose 6 phosphate [cytosol]
   Genes: (MUY_01604 and MUY_01605 and MUY_01606) or (MUY_00901 and MUY_01605 and MUY_01606) or (MUY_00176 and MUY_01605 and MUY_01606) or (MUY_01605 and MUY_01606)

195. cellobiose transport via PEP:Pyr PTS (rxn05518), EC 2.7.1.69
   Phosphoenolpyruvate_C3H3O6P [cytosol] + Cellobiose_C12H22O11 [extracellular] <-> Pyruvate_C3H3O3 [cytosol] + 6 Phospho beta D glucosyl (1,4) D glucose [cytosol]
   Genes: (MUY_04236 and MUY_04238) or (MUY_04236 and MUY_04237 and MUY_04238) or (MUY_02631 and MUY_02630 and MUY_02629)

196. D-glucosamine transport via PEP:Pyr PTS (rxn05569), EC 2.7.1.69
   Phosphoenolpyruvate_C3H3O6P [cytosol] + D Glucosamine [extracellular] <-> Pyruvate_C3H3O3 [cytosol] + D Glucosamine 6 phosphate [cytosol]
   Genes: MUY_01605 and MUY_01606

197. D-glucosamine 6-phosphate reversible uniport (rxn05568)
   D Glucosamine 6 phosphate [extracellular] <-> D Glucosamine 6 phosphate [cytosol]

198. D-fructose transport via PEP:Pyr PTS (rxn05560), EC 2.7.1.69
   Phosphoenolpyruvate_C3H3O6P [cytosol] + D Fructose [extracellular] <-> Pyruvate_C3H3O3 [cytosol] + D Fructose 1 phosphate [cytosol]
   Genes: (MUY_01605 and MUY_01660 and MUY_02960) or (MUY_01605 and MUY_02960 and MUY_02961 and MUY_02962 and MUY_02963)

199. salicin transport via PEP:Pyr PTS (rxn05647), EC 2.7.1.69
   Phosphoenolpyruvate_C3H3O6P [cytosol] + Salicin_C13H18O7 [extracellular] <-> Pyruvate_C3H3O3 [cytosol] + Salicin 6 phosphate [cytosol]
   Genes: MUY_01605 and MUY_01606 and MUY_04361

200. trehalose transport via PEP:Pyr PTS (rxn02005), EC 2.7.1.69
   Phosphoenolpyruvate_C3H3O6P [cytosol] + alpha,alpha Trehalose [extracellular] <-> Pyruvate_C3H3O3 [cytosol] + alpha,alpha' Trehalose 6 phosphate [cytosol]
   Genes: MUY_01605 and MUY_01606 and MUY_00838

201. D-mannose transport via PEP:Pyr PTS (rxn05610), EC 2.7.1.69
   Phosphoenolpyruvate_C3H3O6P [cytosol] + D Mannose [extracellular] <-> Pyruvate_C3H3O3 [cytosol] + D Mannose 6 phosphate [cytosol]
   Genes: MUY_02145 and MUY_01605 and MUY_01606

202. sucrose transport via PEP:Pyr PTS (rxn05655)
   Phosphoenolpyruvate_C3H3O6P [cytosol] + Sucrose_C12H22O11 [extracellular] <-> Pyruvate_C3H3O3 [cytosol] + Sucrose 6 phosphate [cytosol]
   Genes: MUY_01605 and MUY_01606 and MUY_04156

203. mannitol transport via PEP:Pyr PTS (rxn05617), EC 2.7.1.69
   Phosphoenolpyruvate_C3H3O6P [cytosol] + Mannitol_C6H14O6 [extracellular] <-> Pyruvate_C3H3O3 [cytosol] + D Mannitol 1 phosphate [cytosol]
   Genes: MUY_01605 and MUY_01606 and MUY_00482

204. maltose transport via PEP:Pyr PTS (rxn05607)
   Phosphoenolpyruvate_C3H3O6P [cytosol] + Maltose_C12H22O11 [extracellular] <-> Pyruvate_C3H3O3 [cytosol] + Maltose 6' phosphate [cytosol]
   Genes: MUY_01605 and MUY_01606 and MUY_00901

205. arbutin transport via PEP:Pyr PTS (rxn05501), EC 2.7.1.69
   Phosphoenolpyruvate_C3H3O6P [cytosol] + Arbutin_C12H16O7 [extracellular] <-> Pyruvate_C3H3O3 [cytosol] + Arbutin 6 phosphate [cytosol]
   Genes: MUY_01605 and MUY_01606 and MUY_04361

206. Fructose-6-phosphate transport via phosphate antiport (rxn05554)
   2 Orthophosphate_HO4P [cytosol] + D fructose 6 phosphate [extracellular] <-> 2 Orthophosphate_HO4P [extracellular] + D fructose 6 phosphate [cytosol]

207. Glucose-1-phosphate transport via phosphate antiport (rxn05562)
   2 Orthophosphate_HO4P [cytosol] + D Glucose 1 phosphate [extracellular] <-> 2 Orthophosphate_HO4P [extracellular] + D Glucose 1 phosphate [cytosol]

208. PIt8 (rxn05313), EC 2.A.58.-.-
   Orthophosphate_HO4P [extracellular] + 3 Sodium_Na [extracellular] <-> Orthophosphate_HO4P [cytosol] + 3 Sodium_Na [cytosol]
   Genes: MUY_02806

209. Na+:proline symport (rxn05221)
   L Proline [extracellular] + Sodium_Na [extracellular] <-> L Proline [cytosol] + Sodium_Na [cytosol]
   Genes: (MUY_00772) or (MUY_00349)

210. Sodium-alaninie symporter (rxn05215)
   L Alanine [extracellular] + Sodium_Na [extracellular] <-> L Alanine [cytosol] + Sodium_Na [cytosol]
   Genes: MUY_00837

211. Betaine-ABC transport (rxn05181), EC 3.A.1.12.-
   H2O_H2O [cytosol] + ATP_C10H13N5O13P3 [cytosol] + Betaine_C5H11NO2 [extracellular] -> ADP_C10H13N5O10P2 [cytosol] + Orthophosphate_HO4P [cytosol] + H+_H [cytosol] + Betaine_C5H11NO2 [cytosol]
   Genes: MUY_02700 and MUY_02699 and MUY_02698

212. 2-(beta-D-Glucosyl)-sn-glycerol ABC transport (rxn05194)
   H2O_H2O [cytosol] + ATP_C10H13N5O13P3 [cytosol] + 2 (beta D Glucosyl) sn glycerol [extracellular] -> ADP_C10H13N5O10P2 [cytosol] + Orthophosphate_HO4P [cytosol] + H+_H [cytosol] + 2 (beta D Glucosyl) sn glycerol [cytosol]
   Genes: (MUY_01190 and MUY_01191 and MUY_01192) or (MUY_01095)

213. Vitamin ABC transport (rxn05187)
   H2O_H2O [cytosol] + ATP_C10H13N5O13P3 [cytosol] + Vitamin B12 [extracellular] -> ADP_C10H13N5O10P2 [cytosol] + Orthophosphate_HO4P [cytosol] + H+_H [cytosol] + Vitamin B12 [cytosol]
   Genes: MUY_03634 and MUY_03635 and MUY_03636

214. methanesulfonate transport via ABC system (rxn05621)
   H2O_H2O [cytosol] + ATP_C10H13N5O13P3 [cytosol] + Methanesulfonic acid [extracellular] -> ADP_C10H13N5O10P2 [cytosol] + Orthophosphate_HO4P [cytosol] + H+_H [cytosol] + Methanesulfonic acid [cytosol]
   Genes: MUY_00968 and MUY_00969 and MUY_00970

215. iron (II) transport via ABC system (rxn05555)
   H2O_H2O [cytosol] + ATP_C10H13N5O13P3 [cytosol] + Fe2+_Fe [extracellular] -> ADP_C10H13N5O10P2 [cytosol] + Orthophosphate_HO4P [cytosol] + H+_H [cytosol] + Fe2+_Fe [cytosol]
   Genes: (MUY_04040 and MUY_04041 and MUY_04042) or (MUY_00440 and MUY_00441 and MUY_00442 and MUY_00443)

216. Isethionate transport via ABC system (rxn05594)
   H2O_H2O [cytosol] + ATP_C10H13N5O13P3 [cytosol] + 2 Hydroxyethanesulfonate [extracellular] -> ADP_C10H13N5O10P2 [cytosol] + Orthophosphate_HO4P [cytosol] + H+_H [cytosol] + 2 Hydroxyethanesulfonate [cytosol]
   Genes: MUY_00968 and MUY_00969 and MUY_00970

217. Biotin ABC transporter (rxn05223)
   H2O_H2O [cytosol] + ATP_C10H13N5O13P3 [cytosol] + Biotin_C10H15N2O3S [extracellular] -> ADP_C10H13N5O10P2 [cytosol] + Orthophosphate_HO4P [cytosol] + H+_H [cytosol] + Biotin_C10H15N2O3S [cytosol]
   Genes: MUY_03506

218. Puromycin efflux  via ABC system (rxn05641), EC 3.6.3.44
   H2O_H2O [cytosol] + ATP_C10H13N5O13P3 [cytosol] + Puromycin_C22H30N7O5 [cytosol] -> ADP_C10H13N5O10P2 [cytosol] + Orthophosphate_HO4P [cytosol] + H+_H [cytosol] + Puromycin_C22H30N7O5 [extracellular]
   Genes: MUY_02218

219. Dipeptide transport via ABC system (gly-glu) (rxn05534)
   H2O_H2O [cytosol] + ATP_C10H13N5O13P3 [cytosol] + gly glu L [extracellular] -> ADP_C10H13N5O10P2 [cytosol] + Orthophosphate_HO4P [cytosol] + H+_H [cytosol] + gly glu L [cytosol]
   Genes: MUY_01459 and MUY_01460 and MUY_01461 and MUY_01462

220. Manganese-ABC transport (rxn05149), EC 3.6.3.35, 3.A.1.15.-, 7.2.2.c
   H2O_H2O [cytosol] + ATP_C10H13N5O13P3 [cytosol] + Manganese_Mn [extracellular] -> ADP_C10H13N5O10P2 [cytosol] + Orthophosphate_HO4P [cytosol] + Manganese_Mn [cytosol] + H+_H [cytosol]
   Genes: MUY_03677 and MUY_03676

221. molybdate transport via ABC system (rxn05619), EC 3.6.3.29, 3.A.1.8.-
   H2O_H2O [cytosol] + ATP_C10H13N5O13P3 [cytosol] + Molybdate_H2MoO4 [extracellular] -> ADP_C10H13N5O10P2 [cytosol] + Orthophosphate_HO4P [cytosol] + H+_H [cytosol] + Molybdate_H2MoO4 [cytosol]
   Genes: MUY_01205 and MUY_01206

222. sulfoacetate transport via ABC system (rxn05656)
   H2O_H2O [cytosol] + ATP_C10H13N5O13P3 [cytosol] + Sulfoacetate_C2H2O5S [extracellular] -> ADP_C10H13N5O10P2 [cytosol] + Orthophosphate_HO4P [cytosol] + H+_H [cytosol] + Sulfoacetate_C2H2O5S [cytosol]
   Genes: MUY_00968 and MUY_00969 and MUY_00970

223. gamma-butyrobetaine transport in via ABC system (rxn05570)
   H2O_H2O [cytosol] + ATP_C10H13N5O13P3 [cytosol] + gamma butyrobetaine [extracellular] -> ADP_C10H13N5O10P2 [cytosol] + Orthophosphate_HO4P [cytosol] + H+_H [cytosol] + gamma butyrobetaine [cytosol]
   Genes: MUY_02700 and MUY_02699 and MUY_02698

224. L-Histidine-ABC transport (rxn05164), EC 3.6.3.21
   H2O_H2O [cytosol] + ATP_C10H13N5O13P3 [cytosol] + L Histidine [extracellular] -> ADP_C10H13N5O10P2 [cytosol] + Orthophosphate_HO4P [cytosol] + H+_H [cytosol] + L Histidine [cytosol]
   Genes: MUY_00394

225. ecotine transport in via ABC system (rxn05550)
   H2O_H2O [cytosol] + ATP_C10H13N5O13P3 [cytosol] + Ectoine_C6H10N2O2 [extracellular] -> ADP_C10H13N5O10P2 [cytosol] + Orthophosphate_HO4P [cytosol] + H+_H [cytosol] + Ectoine_C6H10N2O2 [cytosol]
   Genes: MUY_03782 and MUY_03783 and MUY_03784 and MUY_03785

226. Dipeptide transport via ABC system (cgly) (rxn05539), EC 3.6.3.23, 3.A.1.5.-
   H2O_H2O [cytosol] + ATP_C10H13N5O13P3 [cytosol] + Cys Gly [extracellular] -> ADP_C10H13N5O10P2 [cytosol] + Orthophosphate_HO4P [cytosol] + H+_H [cytosol] + Cys Gly [cytosol]
   Genes: MUY_01459 and MUY_01460 and MUY_01461 and MUY_01462

227. Crotono-betaine ABC transport (rxn05192)
   H2O_H2O [cytosol] + ATP_C10H13N5O13P3 [cytosol] + Crotono betaine [extracellular] -> ADP_C10H13N5O10P2 [cytosol] + Orthophosphate_HO4P [cytosol] + H+_H [cytosol] + Crotono betaine [cytosol]
   Genes: MUY_02700 and MUY_02699 and MUY_02698

228. Choline ABC transport (rxn05184)
   H2O_H2O [cytosol] + ATP_C10H13N5O13P3 [cytosol] + Choline sulfate [extracellular] -> ADP_C10H13N5O10P2 [cytosol] + Orthophosphate_HO4P [cytosol] + H+_H [cytosol] + Choline sulfate [cytosol]
   Genes: MUY_03782 and MUY_03783 and MUY_03784 and MUY_03785

229. ethanesulfonate transport via ABC system (rxn05552)
   H2O_H2O [cytosol] + ATP_C10H13N5O13P3 [cytosol] + ethanesulfonate_C2H5O3S [extracellular] -> ADP_C10H13N5O10P2 [cytosol] + Orthophosphate_HO4P [cytosol] + H+_H [cytosol] + ethanesulfonate_C2H5O3S [cytosol]
   Genes: MUY_00968 and MUY_00969 and MUY_00970

230. Dipeptide transport via ABC system (ala-glu) (rxn05541), EC 3.A.1.5.-
   H2O_H2O [cytosol] + ATP_C10H13N5O13P3 [cytosol] + ala L glu L [extracellular] -> ADP_C10H13N5O10P2 [cytosol] + Orthophosphate_HO4P [cytosol] + H+_H [cytosol] + ala L glu L [cytosol]
   Genes: MUY_01459 and MUY_01460 and MUY_01461 and MUY_01462

231. Dipeptide transport via ABC system (gly-gln) (rxn05547), EC 3.6.3.23, 3.A.1.5.-
   H2O_H2O [cytosol] + ATP_C10H13N5O13P3 [cytosol] + Gly Gln [extracellular] -> ADP_C10H13N5O10P2 [cytosol] + Orthophosphate_HO4P [cytosol] + H+_H [cytosol] + Gly Gln [cytosol]
   Genes: MUY_01459 and MUY_01460 and MUY_01461 and MUY_01462

232. L-Methionine ABC transport (rxn05219), EC 3.6.3.22
   H2O_H2O [cytosol] + ATP_C10H13N5O13P3 [cytosol] + L Methionine [extracellular] -> ADP_C10H13N5O10P2 [cytosol] + Orthophosphate_HO4P [cytosol] + L Methionine [cytosol] + H+_H [cytosol]
   Genes: (MUY_03580 and MUY_03581 and MUY_03582) or (MUY_00996 and MUY_01002) or (MUY_03329 and MUY_03330 and MUY_03332)

233. Dipeptide transport via ABC system (gly-asn) (rxn05546), EC 3.A.1.5.-
   H2O_H2O [cytosol] + ATP_C10H13N5O13P3 [cytosol] + gly asn L [extracellular] -> ADP_C10H13N5O10P2 [cytosol] + Orthophosphate_HO4P [cytosol] + H+_H [cytosol] + gly asn L [cytosol]
   Genes: MUY_01459 and MUY_01460 and MUY_01461 and MUY_01462

234. cadmium transport out via ABC system (rxn05516), EC 3.6.3.3, 3.6.3.46, 3.A.3.-.-
   H2O_H2O [cytosol] + ATP_C10H13N5O13P3 [cytosol] + cd2_Cd [cytosol] -> ADP_C10H13N5O10P2 [cytosol] + Orthophosphate_HO4P [cytosol] + H+_H [cytosol] + cd2_Cd [extracellular]
   Genes: (MUY_01597) or (MUY_03670)

235. Butyro-betaine ABC transport (rxn05193)
   H2O_H2O [cytosol] + ATP_C10H13N5O13P3 [cytosol] + Butyro betaine [extracellular] -> ADP_C10H13N5O10P2 [cytosol] + Orthophosphate_HO4P [cytosol] + H+_H [cytosol] + Butyro betaine [cytosol]
   Genes: MUY_02700 and MUY_02699 and MUY_02698

236. arsenobetaine transport in via ABC system (rxn05504)
   H2O_H2O [cytosol] + ATP_C10H13N5O13P3 [cytosol] + ARSENOBETAINE_C5H11O2As [extracellular] -> ADP_C10H13N5O10P2 [cytosol] + Orthophosphate_HO4P [cytosol] + H+_H [cytosol] + ARSENOBETAINE_C5H11O2As [cytosol]
   Genes: MUY_02700 and MUY_02699 and MUY_02698

237. Fe3+-ABC transport (rxn05195), EC 3.6.3.30, 7.2.2.e
   H2O_H2O [cytosol] + ATP_C10H13N5O13P3 [cytosol] + Fe3+_Fe [extracellular] -> ADP_C10H13N5O10P2 [cytosol] + Orthophosphate_HO4P [cytosol] + H+_H [cytosol] + Fe3+_Fe [cytosol]
   Genes: (MUY_00440 and MUY_00441 and MUY_00442 and MUY_00443) or (MUY_04040 and MUY_04041 and MUY_04042)

238. Nickel-ABC transport (rxn05174), EC 3.6.3.24, 7.2.2.i
   H2O_H2O [cytosol] + ATP_C10H13N5O13P3 [cytosol] + Nickel_Ni [extracellular] -> ADP_C10H13N5O10P2 [cytosol] + Orthophosphate_HO4P [cytosol] + H+_H [cytosol] + Nickel_Ni [cytosol]
   Genes: MUY_01796

239. Dipeptide transport via ABC system (gly-asp) (rxn05537), EC 3.6.3.23
   H2O_H2O [cytosol] + ATP_C10H13N5O13P3 [cytosol] + gly asp L [extracellular] -> ADP_C10H13N5O10P2 [cytosol] + Orthophosphate_HO4P [cytosol] + H+_H [cytosol] + gly asp L [cytosol]
   Genes: MUY_01459 and MUY_01460 and MUY_01461 and MUY_01462

240. cysteate transport via ABC system (rxn05599)
   H2O_H2O [cytosol] + ATP_C10H13N5O13P3 [cytosol] + L Cysteate [extracellular] -> ADP_C10H13N5O10P2 [cytosol] + Orthophosphate_HO4P [cytosol] + H+_H [cytosol] + L Cysteate [cytosol]
   Genes: MUY_00968 and MUY_00969 and MUY_00970

241. Mercury (Hg+2) ABC transporter (rxn10343)
   H2O_H2O [cytosol] + ATP_C10H13N5O13P3 [cytosol] + Hg2+_Hg [cytosol] -> ADP_C10H13N5O10P2 [cytosol] + Orthophosphate_HO4P [cytosol] + H+_H [cytosol] + Hg2+_Hg [extracellular]
   Genes: (MUY_03670) or (MUY_01597)

242. Ferrichrome ABC transport (rxn05188)
   H2O_H2O [cytosol] + ATP_C10H13N5O13P3 [cytosol] + Ferrichrome_C27H45FeN9O12 [extracellular] -> ADP_C10H13N5O10P2 [cytosol] + Orthophosphate_HO4P [cytosol] + H+_H [cytosol] + Ferrichrome_C27H45FeN9O12 [cytosol]
   Genes: MUY_03649 and MUY_03650 and MUY_03651 and MUY_02730

243. butanesulfonate transport via ABC system (rxn05512)
   H2O_H2O [cytosol] + ATP_C10H13N5O13P3 [cytosol] + butanesulfonate_C4H9O3S [extracellular] -> ADP_C10H13N5O10P2 [cytosol] + Orthophosphate_HO4P [cytosol] + H+_H [cytosol] + butanesulfonate_C4H9O3S [cytosol]
   Genes: MUY_00968 and MUY_00969 and MUY_00970

244. proline betaine transport in via ABC system (rxn10073)
   H2O_H2O [cytosol] + ATP_C10H13N5O13P3 [cytosol] + Stachydrine_C7H13NO2 [extracellular] -> ADP_C10H13N5O10P2 [cytosol] + Orthophosphate_HO4P [cytosol] + H+_H [cytosol] + Stachydrine_C7H13NO2 [cytosol]
   Genes: MUY_02700 and MUY_02699 and MUY_02698

245. Ferroxamine transport via ABC system (rxn05558)
   H2O_H2O [cytosol] + ATP_C10H13N5O13P3 [cytosol] + Ferroxamine_C25H46FeN6O8 [extracellular] -> ADP_C10H13N5O10P2 [cytosol] + Orthophosphate_HO4P [cytosol] + H+_H [cytosol] + Ferroxamine_C25H46FeN6O8 [cytosol]
   Genes: MUY_03649 and MUY_03650 and MUY_03651 and MUY_02730

246. hexanesulfonate transport via ABC system (rxn05585)
   H2O_H2O [cytosol] + ATP_C10H13N5O13P3 [cytosol] + hexanesulfonate_C6H13O3S [extracellular] -> ADP_C10H13N5O10P2 [cytosol] + Orthophosphate_HO4P [cytosol] + H+_H [cytosol] + hexanesulfonate_C6H13O3S [cytosol]
   Genes: MUY_00968 and MUY_00969 and MUY_00970

247. Dipeptide transport via ABC system (ala-gly) (rxn05542), EC 3.6.3.23, 3.A.1.5.-
   H2O_H2O [cytosol] + ATP_C10H13N5O13P3 [cytosol] + L alanylglycine [extracellular] -> ADP_C10H13N5O10P2 [cytosol] + Orthophosphate_HO4P [cytosol] + H+_H [cytosol] + L alanylglycine [cytosol]
   Genes: MUY_01459 and MUY_01460 and MUY_01461 and MUY_01462

248. MOPS transport via ABC system (rxn05620)
   H2O_H2O [cytosol] + ATP_C10H13N5O13P3 [cytosol] + MOPS_C7H14NO4S [extracellular] -> ADP_C10H13N5O10P2 [cytosol] + Orthophosphate_HO4P [cytosol] + H+_H [cytosol] + MOPS_C7H14NO4S [cytosol]
   Genes: MUY_00968 and MUY_00969 and MUY_00970

249. D-Galactose ABC transport (rxn05162)
   H2O_H2O [cytosol] + ATP_C10H13N5O13P3 [cytosol] + D Galactose [extracellular] -> ADP_C10H13N5O10P2 [cytosol] + Orthophosphate_HO4P [cytosol] + H+_H [cytosol] + D Galactose [cytosol]
   Genes: (MUY_01190 and MUY_01191 and MUY_01192) or (MUY_01095)

250. Carnitine-ABC transport (rxn05180)
   H2O_H2O [cytosol] + ATP_C10H13N5O13P3 [cytosol] + L Carnitine [extracellular] -> ADP_C10H13N5O10P2 [cytosol] + Orthophosphate_HO4P [cytosol] + H+_H [cytosol] + L Carnitine [cytosol]
   Genes: MUY_03782 and MUY_03783 and MUY_03784 and MUY_03785

251. Dipeptide transport via ABC system (gly-met) (rxn05535), EC 3.6.3.23, 3.A.1.5.-
   H2O_H2O [cytosol] + ATP_C10H13N5O13P3 [cytosol] + Gly Met [extracellular] -> ADP_C10H13N5O10P2 [cytosol] + Orthophosphate_HO4P [cytosol] + H+_H [cytosol] + Gly Met [cytosol]
   Genes: MUY_01459 and MUY_01460 and MUY_01461 and MUY_01462

252. Dipeptide transport via ABC system (ala-his) (rxn05543), EC 3.6.3.23, 3.A.1.5.-
   H2O_H2O [cytosol] + ATP_C10H13N5O13P3 [cytosol] + Ala His [extracellular] -> ADP_C10H13N5O10P2 [cytosol] + Orthophosphate_HO4P [cytosol] + H+_H [cytosol] + Ala His [cytosol]
   Genes: MUY_01459 and MUY_01460 and MUY_01461 and MUY_01462

253. Cysteine uptake (rxn05237), EC 3.6.3.21
   H2O_H2O [cytosol] + ATP_C10H13N5O13P3 [cytosol] + L Cysteine [extracellular] -> ADP_C10H13N5O10P2 [cytosol] + Orthophosphate_HO4P [cytosol] + H+_H [cytosol] + L Cysteine [cytosol]
   Genes: MUY_00358

254. D-Xylose-ABC transport (rxn05167)
   H2O_H2O [cytosol] + ATP_C10H13N5O13P3 [cytosol] + D Xylose [extracellular] -> ADP_C10H13N5O10P2 [cytosol] + Orthophosphate_HO4P [cytosol] + H+_H [cytosol] + D Xylose [cytosol]
   Genes: (MUY_01190 and MUY_01191 and MUY_01192) or (MUY_01095)

255. D-Ribose ABC transport (rxn05160), EC 3.6.3.17
   H2O_H2O [cytosol] + ATP_C10H13N5O13P3 [cytosol] + D Ribose [extracellular] -> ADP_C10H13N5O10P2 [cytosol] + Orthophosphate_HO4P [cytosol] + H+_H [cytosol] + D Ribose [cytosol]
   Genes: (MUY_03977 and MUY_03978 and MUY_03979 and MUY_03980) or (MUY_01190 and MUY_01191 and MUY_01192) or (MUY_01095)

256. CYSTabc (rxn05304)
   H2O_H2O [cytosol] + ATP_C10H13N5O13P3 [cytosol] + L Cystine [extracellular] -> ADP_C10H13N5O10P2 [cytosol] + Orthophosphate_HO4P [cytosol] + H+_H [cytosol] + L Cystine [cytosol]
   Genes: MUY_00358

257. Lead (Pb+2) ABC transporter (rxn10344)
   H2O_H2O [cytosol] + ATP_C10H13N5O13P3 [cytosol] + Lead_Pb [cytosol] -> ADP_C10H13N5O10P2 [cytosol] + Orthophosphate_HO4P [cytosol] + H+_H [cytosol] + Lead_Pb [extracellular]
   Genes: (MUY_03670) or (MUY_01597)

258. Heme-ABC transport (rxn05148)
   H2O_H2O [cytosol] + ATP_C10H13N5O13P3 [cytosol] + Heme_C34H30FeN4O4 [extracellular] -> ADP_C10H13N5O10P2 [cytosol] + Orthophosphate_HO4P [cytosol] + Heme_C34H30FeN4O4 [cytosol] + H+_H [cytosol]
   Genes: MUY_01160 and MUY_01159 and MUY_01158

259. arsenite transporter via uniport (rxn05507)
   Arsenite_H3O3As [cytosol] <-> Arsenite_H3O3As [extracellular]
   Genes: MUY_02161

260. Arsenate transporter (rxn05506)
   Arsenic acid [cytosol] <-> Arsenic acid [extracellular]
   Genes: MUY_02161

261. FE3t4 (rxn05292)
   Fe3+_Fe [extracellular] -> Fe3+_Fe [cytosol]

262. h2s transport (diffusion) (rxn10541)
   Hydrogen sulfide [extracellular] <-> Hydrogen sulfide [cytosol]

263. NACUP (rxn05310)
   Nicotinate_C6H4NO2 [extracellular] <-> Nicotinate_C6H4NO2 [cytosol]

264. cobalt transport in/out via permease (no H+) (rxn10474)
   Cobalt_Co [extracellular] -> Cobalt_Co [cytosol]
   Genes: (MUY_00874) or (MUY_04021)

265. glycerol transport in/out via diffusion reversible (rxn05581)
   Glycerol_C3H8O3 [cytosol] <-> Glycerol_C3H8O3 [extracellular]
   Genes: MUY_01025

266. O2 transport via diffusion (rxn05468)
   Oxygen_O2 [extracellular] <-> Oxygen_O2 [cytosol]

267. CO2 transport via diffusion (rxn05467)
   CO2_CO2 [extracellular] <-> CO2_CO2 [cytosol]

268. L-arabinitol transport via passive diffusion (rxn05483)
   L Arabitol [extracellular] <-> L Arabitol [cytosol]

269. Dihydroxyacetone transport via facilitated diffusion (rxn05532)
   Glycerone_C3H6O3 [extracellular] <-> Glycerone_C3H6O3 [cytosol]

270. Glycogen transport in (rxn05580)
   Glycogen_C30H52O26 [extracellular] <-> Glycogen_C30H52O26 [cytosol]

271. D-arabinose reversible transport (rxn05499)
   D Arabinose [extracellular] <-> D Arabinose [cytosol]

272. Urea transport via facilitate diffusion (rxn05667)
   Urea_CH4N2O [extracellular] <-> Urea_CH4N2O [cytosol]

273. L-sorbitol transport via passive diffusion (rxn09661)
   L Glucitol [extracellular] <-> L Glucitol [cytosol]

274. antimonite  transporter via uniport (rxn05498), EC 2.A.59.-.-
   Antimonite_Sb [cytosol] <-> Antimonite_Sb [extracellular]

275. Dipeptide transport via ABC system (ala-asp) (rxn05533), EC 3.6.3.23, 3.A.1.5.-
   H2O_H2O [cytosol] + ATP_C10H13N5O13P3 [cytosol] + ala L asp L [extracellular] -> ADP_C10H13N5O10P2 [cytosol] + Orthophosphate_HO4P [cytosol] + H+_H [cytosol] + ala L asp L [cytosol]
   Genes: MUY_01459 and MUY_01460 and MUY_01461 and MUY_01462

276. Lactose transport out via ABC system (rxn05598), EC 3.6.3.18
   H2O_H2O [cytosol] + ATP_C10H13N5O13P3 [cytosol] + Lactose_C12H22O11 [extracellular] -> ADP_C10H13N5O10P2 [cytosol] + Orthophosphate_HO4P [cytosol] + H+_H [cytosol] + Lactose_C12H22O11 [cytosol]
   Genes: (MUY_01433 and MUY_01434 and MUY_01435) or (MUY_01450)

277. Maltose-ABC transport (rxn05170), EC 3.6.3.18, 3.6.3.19, 3.A.1.1.-
   H2O_H2O [cytosol] + ATP_C10H13N5O13P3 [cytosol] + Maltose_C12H22O11 [extracellular] -> ADP_C10H13N5O10P2 [cytosol] + Orthophosphate_HO4P [cytosol] + H+_H [cytosol] + Maltose_C12H22O11 [cytosol]
   Genes: (MUY_01433 and MUY_01434 and MUY_01435) or (MUY_01450)

278. Thiamin-ABC transport (rxn05177), EC 7.6.2.p
   H2O_H2O [cytosol] + ATP_C10H13N5O13P3 [cytosol] + Thiamin_C12H17N4OS [extracellular] -> ADP_C10H13N5O10P2 [cytosol] + Orthophosphate_HO4P [cytosol] + H+_H [cytosol] + Thiamin_C12H17N4OS [cytosol]
   Genes: MUY_04348 and MUY_04349

279. Choline-ABC transport (rxn05159)
   H2O_H2O [cytosol] + ATP_C10H13N5O13P3 [cytosol] + Choline_C5H14NO [extracellular] -> ADP_C10H13N5O10P2 [cytosol] + Orthophosphate_HO4P [cytosol] + H+_H [cytosol] + Choline_C5H14NO [cytosol]
   Genes: MUY_03782 and MUY_03783 and MUY_03784 and MUY_03785

280. Cobalamin uptake in via ABC transport (rxn05515), EC 3.6.3.33
   H2O_H2O [cytosol] + ATP_C10H13N5O13P3 [cytosol] + Cob(II)alamin_C62H89CoN13O14P [extracellular] -> ADP_C10H13N5O10P2 [cytosol] + Orthophosphate_HO4P [cytosol] + H+_H [cytosol] + Cob(II)alamin_C62H89CoN13O14P [cytosol]
   Genes: MUY_03634 and MUY_03635 and MUY_03636

281. Dipeptide transport via ABC system (ala-thr) (rxn05545), EC 3.A.1.5.-
   H2O_H2O [cytosol] + ATP_C10H13N5O13P3 [cytosol] + ala L Thr L [extracellular] -> ADP_C10H13N5O10P2 [cytosol] + Orthophosphate_HO4P [cytosol] + H+_H [cytosol] + ala L Thr L [cytosol]
   Genes: MUY_01459 and MUY_01460 and MUY_01461 and MUY_01462

282. D-Methionine-ABC transport (rxn05183), EC 7.4.2.j
   H2O_H2O [cytosol] + ATP_C10H13N5O13P3 [cytosol] + D Methionine [extracellular] -> ADP_C10H13N5O10P2 [cytosol] + Orthophosphate_HO4P [cytosol] + H+_H [cytosol] + D Methionine [cytosol]
   Genes: (MUY_03580 and MUY_03581 and MUY_03582) or (MUY_00996 and MUY_01002) or (MUY_03329 and MUY_03330 and MUY_03332)

283. Copper export via ATPase (rxn05528), EC 3.6.3.-, 3.6.3.4, 3.A.3.-.-
   H2O_H2O [cytosol] + ATP_C10H13N5O13P3 [cytosol] + Copper2_Cu [cytosol] -> ADP_C10H13N5O10P2 [cytosol] + Orthophosphate_HO4P [cytosol] + Copper2_Cu [extracellular] + H+_H [cytosol]
   Genes: (MUY_00457) or (MUY_03686)

284. Dipeptide transport via ABC system (gly-pro-L) (rxn05538), EC 3.A.1.5.-
   H2O_H2O [cytosol] + ATP_C10H13N5O13P3 [cytosol] + gly pro L [extracellular] -> ADP_C10H13N5O10P2 [cytosol] + Orthophosphate_HO4P [cytosol] + H+_H [cytosol] + gly pro L [cytosol]
   Genes: MUY_01459 and MUY_01460 and MUY_01461 and MUY_01462

285. glycine transport via ABC system (rxn10862), EC 3.6.3.21
   H2O_H2O [cytosol] + ATP_C10H13N5O13P3 [cytosol] + Glycine_C2H5NO2 [extracellular] -> ADP_C10H13N5O10P2 [cytosol] + Orthophosphate_HO4P [cytosol] + Glycine_C2H5NO2 [cytosol] + H+_H [cytosol]
   Genes: MUY_02700 and MUY_02699 and MUY_02698

286. Taurine-ABC transport (rxn05172), EC 3.6.3.36, 3.A.1.17.-
   H2O_H2O [cytosol] + ATP_C10H13N5O13P3 [cytosol] + Taurine_C2H7NO3S [extracellular] -> ADP_C10H13N5O10P2 [cytosol] + Orthophosphate_HO4P [cytosol] + H+_H [cytosol] + Taurine_C2H7NO3S [cytosol]
   Genes: MUY_00968 and MUY_00969 and MUY_00970

287. Dipeptide transport via ABC system (ala-gln) (rxn05540), EC 3.6.3.23, 3.A.1.5.-
   H2O_H2O [cytosol] + ATP_C10H13N5O13P3 [cytosol] + Ala Gln [extracellular] -> ADP_C10H13N5O10P2 [cytosol] + Orthophosphate_HO4P [cytosol] + H+_H [cytosol] + Ala Gln [cytosol]
   Genes: MUY_01459 and MUY_01460 and MUY_01461 and MUY_01462

288. nickel_transporting ATPase (rxn00049), EC 3.6.3.24
   ATP_C10H13N5O13P3 [cytosol] + H2O_H2O [cytosol] + Nickel_Ni [extracellular] -> ADP_C10H13N5O10P2 [cytosol] + Orthophosphate_HO4P [cytosol] + Nickel_Ni [cytosol]
   Genes: (MUY_02945) or (MUY_02946)

289. H2Ot5 (rxn05319)
   H2O_H2O [cytosol] -> H2O_H2O [extracellular]

290. Maltotriose transport via ABC system (rxn05608), EC 3.6.3.18
   H2O_H2O [cytosol] + ATP_C10H13N5O13P3 [cytosol] + Maltotriose_C18H32O16 [extracellular] -> ADP_C10H13N5O10P2 [cytosol] + Orthophosphate_HO4P [cytosol] + H+_H [cytosol] + Maltotriose_C18H32O16 [cytosol]

291. D-Allose ABC transport (rxn05185), EC 3.6.3.17, 7.5.2.i
   H2O_H2O [cytosol] + ATP_C10H13N5O13P3 [cytosol] + D Allose [extracellular] -> ADP_C10H13N5O10P2 [cytosol] + Orthophosphate_HO4P [cytosol] + H+_H [cytosol] + D Allose [cytosol]

292. Djenkolate transporter via ABC system (rxn05548)
   H2O_H2O [cytosol] + ATP_C10H13N5O13P3 [cytosol] + L Djenkolic acid [extracellular] -> ADP_C10H13N5O10P2 [cytosol] + Orthophosphate_HO4P [cytosol] + H+_H [cytosol] + L Djenkolic acid [cytosol]

293. thioglycolate transport via ABC system (rxn05657)
   H2O_H2O [cytosol] + ATP_C10H13N5O13P3 [cytosol] + Thioglycolate_C2H3O2S [extracellular] -> ADP_C10H13N5O10P2 [cytosol] + Orthophosphate_HO4P [cytosol] + H+_H [cytosol] + Thioglycolate_C2H3O2S [cytosol]

294. lanthionine transport via ABC system (rxn05597)
   H2O_H2O [cytosol] + ATP_C10H13N5O13P3 [cytosol] + Lanthionine_C6H10N2O4S [extracellular] -> ADP_C10H13N5O10P2 [cytosol] + Orthophosphate_HO4P [cytosol] + H+_H [cytosol] + Lanthionine_C6H10N2O4S [cytosol]

295. lipoic acid transport via ABC system (rxn05601)
   H2O_H2O [cytosol] + ATP_C10H13N5O13P3 [cytosol] + Lipoate_C8H13O2S2 [extracellular] -> ADP_C10H13N5O10P2 [cytosol] + Orthophosphate_HO4P [cytosol] + H+_H [cytosol] + Lipoate_C8H13O2S2 [cytosol]

296. diphosphate transport in via ABC system (rxn05635)
   H2O_H2O [cytosol] + ATP_C10H13N5O13P3 [cytosol] + Pyrophosphate_H2O7P2 [extracellular] -> ADP_C10H13N5O10P2 [cytosol] + Orthophosphate_HO4P [cytosol] + Pyrophosphate_H2O7P2 [cytosol] + H+_H [cytosol]